One subsystem of 1263095.0 (lanl/friendlyNets), a genome-scale metabolic model of Paraprevotella clara CAG:116: 12 reactions and 9 genes.
The model file names no subsystems; reactions are grouped by the subsystem or pathway that their identifiers have in BiGG, VMH, KEGG or MetaCyc, so a group may be only a fragment of its pathway.

reaction | equation | compartment | EC | gene rule | PMID
acetyl-CoA:3-methyl-2-oxobutanoate C-acetyltransferase (thioester-hydrolysing, carboxymethyl-forming) | H2O + Acetyl-CoA + 3-Methyl-2-oxobutanoate → 2-Isopropylmalate + CoA + H+ | cytosol | 2.3.3.13, 4.1.3.12 | CCZ01627.1 | -
2-Isopropylmalate hydro-lyase | 2-Isopropylmalate ⇌ H2O + 2-Isopropylmaleate | cytosol | 4.2.1.33 | CCZ01629.1 or (CCZ01629.1 and CCZ01628.1) or CCZ01628.1 | -
3-Isopropylmalate hydro-lyase | 3-Isopropylmalate ⇌ 2-Isopropylmaleate + H2O | cytosol | 4.2.1.33 | CCZ01629.1 or (CCZ01629.1 and CCZ01628.1) or CCZ01628.1 | -
3-Isopropylmalate:NAD+ oxidoreductase | NAD + 3-Isopropylmalate ⇌ 2-isopropyl-3-oxosuccinate + NADH + H+ | cytosol | 1.1.1.85 | CCZ01631.1 | -
2-Oxo-4-methyl-3-carboxypentanoate decarboxylation | H+ + 2-isopropyl-3-oxosuccinate → CO2 + 4MOP | cytosol | - | - | -
(2R,3S)-3-methylmalate:NAD+ oxidoreductase | NADH + CO2 + 2-Oxobutyrate ⇌ D-erythro-3-Methylmalate + NAD | cytosol | 1.1.1.85 | CCZ01631.1 | -
(R)-2,3-Dihydroxy-3-methylbutanoate:NADP+ oxidoreductase (isomerizing) | NADP + 2,3-Dihydroxy-isovalerate ⇌ 2-Oxo-3-hydroxyisovalerate + NADPH + H+ | cytosol | 1.1.1.86 | CCZ03003.1 | -
rxn05109 | H2O + Pyruvate + Acetyl-CoA → D-Citramalate + CoA + H+ | cytosol | 2.3.1.182 | CCZ01630.1 | -
pyruvate:2-oxobutanoate acetaldehydetransferase (decarboxylating) | Pyruvate + H+ + 2-Oxobutyrate → 2-Aceto-2-hydroxybutanoate + CO2 | cytosol | 2.2.1.6 | CCZ03005.1 or CCZ03006.1 | -
(S)-2-Aceto-2-hydroxybutanoate:NADP+ oxidoreductase (isomerizing) | 2-Aceto-2-hydroxybutanoate → (R)-3-Hydroxy-3-methyl-2-oxopentanoate | cytosol | 1.1.1.86, 5.4.99.3 | - | -
(R)-2,3-Dihydroxy-3-methylpentanoate:NADP+ oxidoreductase (isomerizing) | NADPH + H+ + (R)-3-Hydroxy-3-methyl-2-oxopentanoate → NADP + 2,3-Dihydroxy-3-methylvalerate | cytosol | 1.1.1.86 | - | -
(R)-2,3-Dihydroxy-3-methylpentanoate hydro-lyase | 2,3-Dihydroxy-3-methylvalerate → H2O + 3MOP | cytosol | 4.2.1.9 | CCZ03007.1 | -

Subsystem: Valine, leucine and isoleucine biosynthesis